PlantCoreMetabolism v1.3.0 (ljs1002/Cannell-et-al-Marchantia-carbon-conversion-efficiency): homoserine biosynthesis
Organism: an organism or community that the file does not name
4 reactions.

1. ASPARTATEKIN-RXN:Aspartate kinase (ASPARTATEKIN_RXN_p), EC 2.7.2.4
   0.1 aATP + L-ASPARTATE + 0.1 H+ + 0.9 ATP -> L-BETA-ASPARTYL-P + 0.8 ADP + 0.2 aADP  (plastid)

2. ASPARTATE-SEMIALDEHYDE-DEHYDROGENASE-RXN:Aspartate-semialdehyde dehydrogenase (ASPARTATE_SEMIALDEHYDE_DEHYDROGENASE_RXN_p), EC 1.2.1.11
   L-BETA-ASPARTYL-P + H+ + NADPH -> Pi + NADP + L-ASPARTATE-SEMIALDEHYDE  (plastid)

3. HOMOSERDEHYDROG-RXN:Homoserine dehydrogenase (HOMOSERDEHYDROG_RXN_NADP_p), EC 1.1.1.3
   H+ + NADPH + L-ASPARTATE-SEMIALDEHYDE -> NADP + HOMO-SER  (plastid)

4. HOMOSERDEHYDROG-RXN:Homoserine dehydrogenase (HOMOSERDEHYDROG_RXN_NAD_p), EC 1.1.1.3
   NADH + H+ + L-ASPARTATE-SEMIALDEHYDE -> NAD + HOMO-SER  (plastid)